Pathway: Metabolic pathways - Drosophila mojavensis (part 3 of 9)
KEGG pathway dmo01100
Organism: Drosophila mojavensis (Eukaryotes > Animals > Insects > Diptera)
Projected from a reference pathway through KEGG orthologs, so not all of it need apply to this organism.

Pyrimidine deoxyribonucleotide biosynthesis, UDP => dTTP (module M00938, complete in this genome):
Step 4: dUMP <=> dTMP. dUMP + 5,10-Methylenetetrahydrofolate <=> Dihydrofolate + dTMP (R02101, EC 2.1.1.45). Catalysed by thymidylate synthase: Dmoj_GI10845.
Step 5: dTMP <=> dTDP. ATP + dTMP <=> ADP + dTDP (R02094, EC 2.7.4.9). Catalysed by dTMP kinase: Dmoj_GI19275.
Step 6: dTDP <=> dTTP. ATP + dTDP <=> ADP + dTTP (R02093, EC 2.7.4.6). Catalysed by nucleoside-diphosphate kinase: Dmoj_GI10624, Dmoj_GI14139, Dmoj_GI22610, Dmoj_GI24450.

Guanine ribonucleotide biosynthesis, IMP => GDP,GTP (module M00050, complete in this genome):
Step 1: IMP <=> Xanthosine 5'-phosphate. IMP + NAD+ + H2O <=> Xanthosine 5'-phosphate + NADH + H+ (R01130, EC 1.1.1.205). Catalysed by IMP dehydrogenase: Dmoj_GI15433, Dmoj_GI26038.
Step 2: Xanthosine 5'-phosphate <=> GMP. ATP + Xanthosine 5'-phosphate + Ammonia <=> AMP + Diphosphate + GMP (R01230, EC 6.3.5.2). Catalysed by GMP synthase (glutamine-hydrolysing): Dmoj_GI17996. Alternatively: ATP + Xanthosine 5'-phosphate + L-Glutamine + H2O <=> AMP + Diphosphate + GMP + L-Glutamate (R01231, EC 6.3.5.2). Catalysed by GMP synthase (glutamine-hydrolysing): Dmoj_GI17996.
Step 3: GMP <=> GDP. ATP + GMP <=> ADP + GDP (R00332, EC 2.7.4.8). Catalysed by guanylate kinase: Dmoj_GI16558.
Step 4: GDP <=> GTP. ATP + GDP <=> ADP + GTP (R00330, EC 2.7.4.6). Catalysed by nucleoside-diphosphate kinase: Dmoj_GI10624, Dmoj_GI14139, Dmoj_GI22610, Dmoj_GI24450.

Tyrosine degradation, tyrosine => homogentisate (module M00044, complete in this genome):
Step 1: L-Tyrosine <=> 3-(4-Hydroxyphenyl)pyruvate. L-Tyrosine + 2-Oxoglutarate <=> 3-(4-Hydroxyphenyl)pyruvate + L-Glutamate (R00734, EC 2.6.1.1, 2.6.1.5). Catalysed by tyrosine aminotransferase: Dmoj_GI15439; aspartate aminotransferase, cytoplasmic: Dmoj_GI11671, Dmoj_GI13534, Dmoj_GI18831; aspartate aminotransferase, mitochondrial: Dmoj_GI13682.
Step 2: 3-(4-Hydroxyphenyl)pyruvate <=> Homogentisate. 3-(4-Hydroxyphenyl)pyruvate + Oxygen <=> Homogentisate + CO2 (R02521, EC 1.13.11.27). Catalysed by 4-hydroxyphenylpyruvate dioxygenase: Dmoj_GI11911.
Step 3: Homogentisate <=> 4-Maleylacetoacetate. Homogentisate + Oxygen <=> 4-Maleylacetoacetate (R02519, EC 1.13.11.5). Catalysed by homogentisate 1,2-dioxygenase: Dmoj_GI20619.
Step 4: 4-Maleylacetoacetate <=> 4-Fumarylacetoacetate (R03181, EC 5.2.1.2). Catalysed by maleylacetoacetate isomerase: Dmoj_GI23596, Dmoj_GI23597.
Step 5: 4-Fumarylacetoacetate <=> Acetoacetate + Fumarate. Acetoacetate + Fumarate <=> 4-Fumarylacetoacetate + H2O (R01364, EC 3.7.1.2). Catalysed by fumarylacetoacetase: Dmoj_GI11418.

Pentose phosphate pathway, non-oxidative phase, fructose-6P => ribose-5P (module M00007, complete in this genome):
Step 1: D-Fructose 6-phosphate + D-Glyceraldehyde 3-phosphate <=> D-Erythrose 4-phosphate + D-Xylulose 5-phosphate (R01067, EC 2.2.1.1). Catalysed by transketolase: Dmoj_GI22533.
Step 2: D-Erythrose 4-phosphate + D-Fructose 6-phosphate <=> Sedoheptulose 7-phosphate + D-Glyceraldehyde 3-phosphate. Sedoheptulose 7-phosphate + D-Glyceraldehyde 3-phosphate <=> D-Erythrose 4-phosphate + D-Fructose 6-phosphate (R08575, EC 2.2.1.2). Catalysed by transaldolase: Dmoj_GI18849, Dmoj_GI22416.
Step 3: Sedoheptulose 7-phosphate + D-Glyceraldehyde 3-phosphate <=> D-Ribose 5-phosphate + D-Xylulose 5-phosphate (R01641, EC 2.2.1.1). Catalysed by transketolase: Dmoj_GI22533.
Step 4: D-Xylulose 5-phosphate <=> D-Ribulose 5-phosphate. D-Ribulose 5-phosphate <=> D-Xylulose 5-phosphate (R01529, EC 5.1.3.1). Catalysed by ribulose-phosphate 3-epimerase: Dmoj_GI19203.
Step 5: D-Ribulose 5-phosphate <=> D-Ribose 5-phosphate. D-Ribose 5-phosphate <=> D-Ribulose 5-phosphate (R01056, EC 5.3.1.6). Catalysed by ribose 5-phosphate isomerase A: Dmoj_GI18518.

Coenzyme A biosynthesis, pantothenate => CoA (module M00120, complete in this genome):
Step 1: Pantothenate <=> D-4'-Phosphopantothenate. ATP + Pantothenate <=> ADP + D-4'-Phosphopantothenate (R03018, EC 2.7.1.33). Catalysed by type II pantothenate kinase: Dmoj_GI16988.
Step 2: D-4'-Phosphopantothenate <=> (R)-4'-Phosphopantothenoyl-L-cysteine. ATP + D-4'-Phosphopantothenate + L-Cysteine <=> AMP + Diphosphate + (R)-4'-Phosphopantothenoyl-L-cysteine (R04230, EC 6.3.2.51). Catalysed by phosphopantothenate---cysteine ligase (ATP): Dmoj_GI24057.
Step 3: (R)-4'-Phosphopantothenoyl-L-cysteine <=> Pantetheine 4'-phosphate. (R)-4'-Phosphopantothenoyl-L-cysteine <=> Pantetheine 4'-phosphate + CO2 (R03269, EC 4.1.1.36). Catalysed by phosphopantothenoylcysteine decarboxylase: Dmoj_GI18958.
Step 4: Pantetheine 4'-phosphate <=> Dephospho-CoA. ATP + Pantetheine 4'-phosphate <=> Diphosphate + Dephospho-CoA (R03035, EC 2.7.7.3). Catalysed by phosphopantetheine adenylyltransferase / dephospho-CoA kinase: Dmoj_GI16599.
Step 5: Dephospho-CoA <=> CoA. ATP + Dephospho-CoA <=> ADP + CoA (R00130, EC 2.7.1.24). Catalysed by phosphopantetheine adenylyltransferase / dephospho-CoA kinase: Dmoj_GI16599.

N-glycan precursor trimming (module M00073, complete in this genome):
Step 1: (Glc)3 (GlcNAc)2 (Man)9 (Asn)1 <=> (Glc)2 (GlcNAc)2 (Man)9 (Asn)1. H2O + G00009 <=> beta-D-Glucose + G00171 (R05979, EC 3.2.1.106). Catalysed by mannosyl-oligosaccharide glucosidase: Dmoj_GI15075.
Step 2: (Glc)2 (GlcNAc)2 (Man)9 (Asn)1 <=> (Glc)1 (GlcNAc)2 (Man)9 (Asn)1. H2O + G00171 <=> D-Glucose + G00010 (R05980, EC 3.2.1.207). Catalysed by mannosyl-oligosaccharide alpha-1,3-glucosidase: Dmoj_GI14701.
Step 3: (Glc)1 (GlcNAc)2 (Man)9 (Asn)1 <=> (GlcNAc)2 (Man)9 (Asn)1. H2O + G00010 <=> D-Glucose + G00011 (R05981, EC 3.2.1.207). Catalysed by mannosyl-oligosaccharide alpha-1,3-glucosidase: Dmoj_GI14701.
Step 4: (GlcNAc)2 (Man)9 (Asn)1 <=> (GlcNAc)2 (Man)8 (Asn)1. H2O + G00011 <=> D-Mannose + G10694 (R06722, EC 3.2.1.209). Catalysed by endoplasmic reticulum Man9GlcNAc2 1,2-alpha-mannosidase: Dmoj_GI23409.
Step 5: (GlcNAc)2 (Man)8 (Asn)1 <=> (GlcNAc)2 (Man)5 (Asn)1. G10694 + 3 H2O <=> G00012 + 3 D-Mannose (R12479, EC 3.2.1.113). Catalysed by mannosyl-oligosaccharide alpha-1,2-mannosidase: Dmoj_GI15126.

Guanine ribonucleotide degradation, GMP => Urate (module M00959, complete in this genome):
Step 1: GMP <=> Guanosine. GMP + H2O <=> Guanosine + Orthophosphate (R01227, EC 3.1.3.5). Catalysed by 5'-nucleotidase: Dmoj_GI15598, Dmoj_GI19339; 5'-nucleotidase: Dmoj_GI18582, Dmoj_GI18584, Dmoj_GI18585.
Step 2: Guanosine <=> Guanine. Guanosine + Orthophosphate <=> Guanine + alpha-D-Ribose 1-phosphate (R02147, EC 2.4.2.1). Catalysed by purine-nucleoside phosphorylase: Dmoj_GI12534, Dmoj_GI19771.
Step 3: Guanine <=> Xanthine. Guanine + H2O <=> Xanthine + Ammonia (R01676, EC 3.5.4.3). Catalysed by guanine deaminase: Dmoj_GI24746.
Step 4: Xanthine <=> Urate. Reaction R02103 (Dmoj_GI10152, Dmoj_GI22594, Dmoj_Xdh), as in step 7 of module M00958. Alternatively: Reaction R02107 (Dmoj_GI10152, Dmoj_GI22594, Dmoj_Xdh), as in step 7 of module M00958.

Adenine ribonucleotide biosynthesis, IMP => ADP,ATP (module M00049, complete in this genome):
Step 1: IMP <=> N6-(1,2-Dicarboxyethyl)-AMP. GTP + IMP + L-Aspartate <=> GDP + Orthophosphate + N6-(1,2-Dicarboxyethyl)-AMP (R01135, EC 6.3.4.4). Catalysed by adenylosuccinate synthase: Dmoj_GI22153.
Step 2: N6-(1,2-Dicarboxyethyl)-AMP <=> AMP. N6-(1,2-Dicarboxyethyl)-AMP <=> Fumarate + AMP (R01083, EC 4.3.2.2). Catalysed by adenylosuccinate lyase: Dmoj_GI13754.
Step 3: AMP => ADP. ATP + AMP <=> 2 ADP (R00127, EC 2.7.4.3). Catalysed by adenylate kinase: Dmoj_GI20701, Dmoj_GI25785; adenylate kinase: Dmoj_GI20430. Alternatively: Nucleoside triphosphate + AMP <=> NDP + ADP (R00333, EC 2.7.4.10). Catalysed by nucleoside-triphosphate--adenylate kinase: Dmoj_GI12486.
Step 4: ADP <=> ATP. ATP + NDP <=> ADP + Nucleoside triphosphate (R00331, EC 2.7.4.6). Catalysed by nucleoside-diphosphate kinase: Dmoj_GI10624, Dmoj_GI14139, Dmoj_GI22610, Dmoj_GI24450.

Inositol phosphate metabolism, PI=> PIP2 => Ins(1,4,5)P3 => Ins(1,3,4,5)P4 (module M00130, complete in this genome):
Step 1: 1-Phosphatidyl-D-myo-inositol <=> 1-Phosphatidyl-1D-myo-inositol 4-phosphate. ATP + 1-Phosphatidyl-D-myo-inositol <=> ADP + 1-Phosphatidyl-1D-myo-inositol 4-phosphate (R03361, EC 2.7.1.67). Catalysed by phosphatidylinositol 4-kinase A: Dmoj_GI14401; phosphatidylinositol 4-kinase type 2: Dmoj_GI23086; phosphatidylinositol 4-kinase B: Dmoj_GI17272, Dmoj_GI24147.
Step 2: 1-Phosphatidyl-1D-myo-inositol 4-phosphate <=> 1-Phosphatidyl-D-myo-inositol 4,5-bisphosphate. ATP + 1-Phosphatidyl-1D-myo-inositol 4-phosphate <=> ADP + 1-Phosphatidyl-D-myo-inositol 4,5-bisphosphate (R03469, EC 2.7.1.68). Catalysed by 1-phosphatidylinositol-4-phosphate 5-kinase: Dmoj_GI19831, Dmoj_GI20548.
Step 3: 1-Phosphatidyl-D-myo-inositol 4,5-bisphosphate <=> D-myo-Inositol 1,4,5-trisphosphate. 1-Phosphatidyl-D-myo-inositol 4,5-bisphosphate + H2O <=> D-myo-Inositol 1,4,5-trisphosphate + 1,2-Diacyl-sn-glycerol (R03435, EC 3.1.4.11). Catalysed by phosphatidylinositol phospholipase C, gamma-1: Dmoj_GI14457; phosphatidylinositol phospholipase C, beta: Dmoj_GI16411, Dmoj_GI23110.
Step 4: D-myo-Inositol 1,4,5-trisphosphate <=> 1D-myo-Inositol 1,3,4,5-tetrakisphosphate. ATP + D-myo-Inositol 1,4,5-trisphosphate <=> ADP + 1D-myo-Inositol 1,3,4,5-tetrakisphosphate (R03433, EC 2.7.1.127). Catalysed by 1D-myo-inositol-triphosphate 3-kinase: Dmoj_GI15923, Dmoj_GI20140.

Glycosaminoglycan biosynthesis, linkage tetrasaccharide (module M00057, complete in this genome):
Step 1: [Protein]-L-serine <=> (Xyl)1 (Ser)1. UDP-D-xylose + [Protein]-L-serine <=> UDP + G00154 (R05925, EC 2.4.2.26). Catalysed by protein xylosyltransferase: Dmoj_GI12152.
Step 2: (Xyl)1 (Ser)1 <=> (Gal)1 (Xyl)1 (Ser)1. UDP-D-galactose + G00154 <=> UDP + G00155 (R05926, EC 2.4.1.133). Catalysed by xylosylprotein 4-beta-galactosyltransferase: Dmoj_beta4GalT7 (Dmoj_GI22222).
Step 3: (Gal)1 (Xyl)1 (Ser)1 <=> (Gal)2 (Xyl)1 (Ser)1. UDP-D-galactose + G00155 <=> UDP + G00156 (R05927, EC 2.4.1.134). Catalysed by galactosylxylosylprotein 3-beta-galactosyltransferase: Dmoj_GI17485.
Step 4: (Gal)2 (Xyl)1 (Ser)1 <=> (Gal)2 (GlcA)1 (Xyl)1 (Ser)1. UDP-D-glucuronate + G00156 <=> UDP + G00157 (R05928, EC 2.4.1.135). Catalysed by galactosylgalactosylxylosylprotein 3-beta-glucuronosyltransferase 3: Dmoj_GI16402.

Sphingosine biosynthesis (module M00099, complete in this genome):
Step 1: Palmitoyl-CoA <=> 3-Dehydrosphinganine. Palmitoyl-CoA + L-Serine <=> 3-Dehydrosphinganine + CoA + CO2 (R01281, EC 2.3.1.50). Catalysed by serine palmitoyltransferase: Dmoj_GI17899, Dmoj_GI18787.
Step 2: 3-Dehydrosphinganine <=> Sphinganine. Sphinganine + NADP+ <=> 3-Dehydrosphinganine + NADPH + H+ (R02978, EC 1.1.1.102). Catalysed by 3-dehydrosphinganine reductase: Dmoj_GI24135.
Step 3: Sphinganine <=> Dihydroceramide. Acyl-CoA + Sphinganine <=> CoA + Dihydroceramide (R06517, EC 2.3.1.291). Catalysed by sphingoid base N-palmitoyltransferase: Dmoj_GI21529.
Step 4: Dihydroceramide <=> N-Acylsphingosine. Dihydroceramide + 2 Ferrocytochrome b5 + Oxygen + 2 H+ <=> N-Acylsphingosine + 2 Ferricytochrome b5 + 2 H2O (R06519, EC 1.14.19.17). Catalysed by sphingolipid 4-desaturase/C4-monooxygenase: Dmoj_GI17538.
Step 5: N-Acylsphingosine <=> Sphingosine. Reaction R01494. No gene is listed for this step.

Glycine cleavage system (module M00621, complete in this genome):
Step 1: Glycine + Lipoylprotein <=> [Protein]-S8-aminomethyldihydrolipoyllysine + CO2 (R03425, EC 1.4.4.2). Catalysed by glycine cleavage system P protein (glycine dehydrogenase): Dmoj_GI23575.
Step 2: [Protein]-S8-aminomethyldihydrolipoyllysine + Tetrahydrofolate <=> Dihydrolipoylprotein + 5,10-Methylenetetrahydrofolate + Ammonia (R04125, EC 2.1.2.10). Catalysed by glycine cleavage system T protein (aminomethyltransferase): Dmoj_GI23443.
Step 3: Dihydrolipoylprotein <=> Lipoylprotein. Dihydrolipoylprotein + NAD+ <=> Lipoylprotein + NADH + H+ (R03815, EC 1.8.1.4). Catalysed by dihydrolipoyl dehydrogenase: Dmoj_GI11696.
Step 4: From the substrate of step 2: Glycine + Tetrahydrofolate <=> Ammonia + 5,10-Methylenetetrahydrofolate. Glycine + Tetrahydrofolate + NAD+ <=> 5,10-Methylenetetrahydrofolate + Ammonia + CO2 + NADH + H+ (R01221, EC 1.4.1.27). Catalysed by glycine cleavage system P protein (glycine dehydrogenase): Dmoj_GI23575; dihydrolipoyl dehydrogenase: Dmoj_GI11696; glycine cleavage system T protein (aminomethyltransferase): Dmoj_GI23443; glycine cleavage system H protein: Dmoj_GI12199.

Fatty acid biosynthesis, initiation (module M00082, complete in this genome):
Step 1: Acetyl-CoA <=> Malonyl-CoA. ATP + Acetyl-CoA + HCO3- <=> ADP + Orthophosphate + Malonyl-CoA (R00742, EC 6.4.1.2). Catalysed by acetyl-CoA carboxylase / biotin carboxylase 1: Dmoj_GI19176.
Step 2: Malonyl-CoA <=> Malonyl-[acyl-carrier protein]. Malonyl-CoA + Acyl-carrier protein <=> CoA + Malonyl-[acyl-carrier protein] (R01626, EC 2.3.1.39, 2.3.1.85). Catalysed by [acyl-carrier-protein] S-malonyltransferase: Dmoj_GI16803; fatty acid synthase, animal type: Dmoj_GI10509, Dmoj_GI10520, Dmoj_GI23207.
Step 3: From the substrate of step 1: Acetyl-CoA <=> Acetyl-[acyl-carrier protein]. Acetyl-CoA + Acyl-carrier protein <=> CoA + Acetyl-[acyl-carrier protein] (R01624, EC 2.3.1.85). Catalysed by fatty acid synthase, animal type: Dmoj_GI10509, Dmoj_GI10520, Dmoj_GI23207.
Step 4: Acetyl-[acyl-carrier protein] + Malonyl-[acyl-carrier protein] <=> Acetoacetyl-[acp]. Reaction R04355 (Dmoj_GI10509, Dmoj_GI10520, Dmoj_GI23207, Dmoj_GI23365), as in step 1 of module M00083.

Triacylglycerol biosynthesis (module M00089, complete in this genome):
Step 1: sn-Glycerol 3-phosphate <=> 1-Acyl-sn-glycerol 3-phosphate. sn-Glycerol 3-phosphate + Acyl-CoA <=> 1-Acyl-sn-glycerol 3-phosphate + CoA (R00851, EC 2.3.1.15). Catalysed by glycerol-3-phosphate O-acyltransferase 1/2: Dmoj_GI24312; glycerol-3-phosphate O-acyltransferase 3/4: Dmoj_GI18864.
Step 2: 1-Acyl-sn-glycerol 3-phosphate <=> Phosphatidate. Phosphatidate + CoA <=> 1-Acyl-sn-glycerol 3-phosphate + Acyl-CoA (R02241, EC 2.3.1.51). Catalysed by lysophosphatidate acyltransferase: Dmoj_GI15913; lysophospholipid acyltransferase 1/2: Dmoj_GI19773; lysophosphatidic acid acyltransferase / lysophosphatidylinositol acyltransferase: Dmoj_GI16870, Dmoj_GI16871.
Step 3: Phosphatidate <=> 1,2-Diacyl-sn-glycerol. Phosphatidate + H2O <=> 1,2-Diacyl-sn-glycerol + Orthophosphate (R02239, EC 3.1.3.4). Catalysed by phospholipid phosphatase: Dmoj_GI11380, Dmoj_GI11381, Dmoj_GI11383, Dmoj_GI11384, Dmoj_GI13921, Dmoj_GI19743, Dmoj_GI19768; phosphatidate phosphatase LPIN: Dmoj_GI20267.
Step 4: 1,2-Diacyl-sn-glycerol <=> Triacylglycerol. Triacylglycerol + CoA <=> 1,2-Diacyl-sn-glycerol + Acyl-CoA (R02251, EC 2.3.1.20). Catalysed by diacylglycerol O-acyltransferase 1: Dmoj_GI14192.

Serine biosynthesis, glycerate-3P => serine (module M00020, complete in this genome):
Step 1: 3-Phospho-D-glycerate <=> 3-Phosphonooxypyruvate. 3-Phospho-D-glycerate + NAD+ <=> 3-Phosphonooxypyruvate + NADH + H+ (R01513, EC 1.1.1.95). Catalysed by D-3-phosphoglycerate dehydrogenase / 2-oxoglutarate reductase: Dmoj_GI18148.
Step 2: 3-Phosphonooxypyruvate <=> O-Phospho-L-serine. O-Phospho-L-serine + 2-Oxoglutarate <=> 3-Phosphonooxypyruvate + L-Glutamate (R04173, EC 2.6.1.52). Catalysed by phosphoserine aminotransferase: Dmoj_GI10400.
Step 3: O-Phospho-L-serine <=> L-Serine. O-Phospho-L-serine + H2O <=> L-Serine + Orthophosphate (R00582, EC 3.1.3.3). Catalysed by phosphoserine phosphatase: Dmoj_GI12074.

GABA (gamma-Aminobutyrate) shunt (module M00027, complete in this genome):
Step 1: L-Glutamate <=> 4-Aminobutanoate. L-Glutamate <=> 4-Aminobutanoate + CO2 (R00261, EC 4.1.1.15). Catalysed by glutamate decarboxylase: Dmoj_GI11417.
Step 2: 4-Aminobutanoate <=> Succinate semialdehyde. 4-Aminobutanoate + 2-Oxoglutarate <=> Succinate semialdehyde + L-Glutamate (R01648, EC 2.6.1.19). Catalysed by 4-aminobutyrate aminotransferase / (S)-3-amino-2-methylpropionate transaminase: Dmoj_GI13950.
Step 3: Succinate semialdehyde <=> Succinate. Succinate semialdehyde + NAD+ + H2O <=> Succinate + NADH + H+ (R00713, EC 1.2.1.24). Catalysed by succinate-semialdehyde dehydrogenase: Dmoj_GI10356.

C10-C20 isoprenoid biosynthesis, non-plant eukaryotes (module M00367, complete in this genome):
Step 1: Dimethylallyl diphosphate + Isopentenyl diphosphate <=> Geranyl diphosphate. Dimethylallyl diphosphate + Isopentenyl diphosphate <=> Diphosphate + Geranyl diphosphate (R01658, EC 2.5.1.1). Catalysed by farnesyl diphosphate synthase: Dmoj_GI19872; geranylgeranyl diphosphate synthase, type III: Dmoj_GI12986.
Step 2: Geranyl diphosphate + Isopentenyl diphosphate <=> trans,trans-Farnesyl diphosphate. Geranyl diphosphate + Isopentenyl diphosphate <=> Diphosphate + trans,trans-Farnesyl diphosphate (R02003, EC 2.5.1.10). Catalysed by farnesyl diphosphate synthase: Dmoj_GI19872; geranylgeranyl diphosphate synthase, type III: Dmoj_GI12986.
Step 3: trans,trans-Farnesyl diphosphate + Isopentenyl diphosphate <=> Geranylgeranyl diphosphate. trans,trans-Farnesyl diphosphate + Isopentenyl diphosphate <=> Diphosphate + Geranylgeranyl diphosphate (R02061, EC 2.5.1.29). Catalysed by geranylgeranyl diphosphate synthase, type III: Dmoj_GI12986.

Methionine degradation (module M00035, complete in this genome):
Step 1: L-Methionine <=> S-Adenosyl-L-methionine. Reaction R00177 (Dmoj_GI16450), as in step 1 of module M00034.
Step 2: S-Adenosyl-L-methionine <=> S-Adenosyl-L-homocysteine. Reaction R04858. No gene is listed for this step.
Step 3: S-Adenosyl-L-homocysteine <=> L-Homocysteine. S-Adenosyl-L-homocysteine + H2O <=> Adenosine + L-Homocysteine (R00192, EC 3.13.2.1). Catalysed by adenosylhomocysteinase: Dmoj_GI12116, Dmoj_GI15339.
Step 4: L-Serine + L-Homocysteine <=> L-Cystathionine. L-Serine + L-Homocysteine <=> L-Cystathionine + H2O (R01290, EC 4.2.1.22). Catalysed by cystathionine beta-synthase: Dmoj_GI22982.

Glycosaminoglycan biosynthesis, heparan sulfate backbone (module M00059, complete in this genome):
Step 1: (Gal)2 (GlcA)1 (Xyl)1 (Ser)1 <=> (Gal)2 (GlcA)1 (GlcNAc)1 (Xyl)1 (Ser)1. UDP-N-acetyl-D-glucosamine + G00157 <=> UDP + G00162 (R05930, EC 2.4.1.223). Catalysed by alpha-1,4-N-acetylglucosaminyltransferase EXTL3: Dmoj_GI18912.
Step 2: (Gal)2 (GlcA)1 (GlcNAc)1 (Xyl)1 (Ser)1 <=> (Gal)2 (GlcA)2 (GlcNAc)1 (Xyl)1 (Ser)1. UDP-D-glucuronate + G00162 <=> UDP + G00163 (R05935, EC 2.4.1.225). Catalysed by glucuronyl/N-acetylglucosaminyl transferase EXT1: Dmoj_GI20872; glucuronyl/N-acetylglucosaminyl transferase EXT2: Dmoj_GI20737.
Step 3: (Gal)2 (GlcA)2 (GlcNAc)1 (Xyl)1 (Ser)1 <=> (Gal)2 (GlcA)2 (GlcNAc)2 (Xyl)1 (Ser)1. UDP-N-acetyl-D-glucosamine + G00163 <=> UDP + G00164 (R05936, EC 2.4.1.224). Catalysed by alpha-1,4-N-acetylglucosaminyltransferase EXTL3: Dmoj_GI18912.

Proline biosynthesis, glutamate => proline (module M00015, complete in this genome):
Step 1: L-Glutamate <=> L-Glutamyl 5-phosphate. ATP + L-Glutamate <=> ADP + L-Glutamyl 5-phosphate (R00239, EC 2.7.2.11). Catalysed by delta-1-pyrroline-5-carboxylate synthetase: Dmoj_GI13568.
Step 2: L-Glutamyl 5-phosphate <=> L-Glutamate 5-semialdehyde. L-Glutamate 5-semialdehyde + Orthophosphate + NADP+ <=> L-Glutamyl 5-phosphate + NADPH + H+ (R03313, EC 1.2.1.41). Catalysed by delta-1-pyrroline-5-carboxylate synthetase: Dmoj_GI13568.
Step 3: L-Glutamate 5-semialdehyde <=> (S)-1-Pyrroline-5-carboxylate. L-Glutamate 5-semialdehyde <=> (S)-1-Pyrroline-5-carboxylate + H2O (R03314). Non-enzymatic.
Step 4: (S)-1-Pyrroline-5-carboxylate <=> L-Proline. L-Proline + NADP+ <=> (S)-1-Pyrroline-5-carboxylate + NADPH + H+ (R01251, EC 1.5.1.2). Catalysed by pyrroline-5-carboxylate reductase: Dmoj_GI23448, Dmoj_GI24792.

Acylglycerol degradation (module M00098, complete in this genome):
Step 1: Triacylglycerol <=> 1,2-Diacyl-sn-glycerol. Triacylglycerol + H2O <=> 1,2-Diacyl-sn-glycerol + Fatty acid (R02250, EC 3.1.1.3). Catalysed by bile salt-stimulated lipase: Dmoj_GI25494; pancreatic triacylglycerol lipase: Dmoj_GI15322, Dmoj_GI15547, Dmoj_GI21161, Dmoj_GI23291; pancreatic lipase-related protein 1: Dmoj_GI25743; pancreatic lipase-related protein 2: Dmoj_GI22497; gastric triacylglycerol lipase: Dmoj_GI17824, Dmoj_GI24751.
Step 2: 1,2-Diacyl-sn-glycerol <=> 1-Acylglycerol. 1,2-Diacyl-sn-glycerol + H2O <=> 1-Acylglycerol + Fatty acid (R02687, EC 3.1.1.3). Catalysed by bile salt-stimulated lipase: Dmoj_GI25494; pancreatic triacylglycerol lipase: Dmoj_GI15322, Dmoj_GI15547, Dmoj_GI21161, Dmoj_GI23291; pancreatic lipase-related protein 1: Dmoj_GI25743; pancreatic lipase-related protein 2: Dmoj_GI22497; gastric triacylglycerol lipase: Dmoj_GI17824, Dmoj_GI24751.
Step 3: 1-Acylglycerol <=> Glycerol. 1-Acylglycerol + H2O <=> Glycerol + Fatty acid (R01351, EC 3.1.1.23). Catalysed by abhydrolase domain-containing protein 16A: Dmoj_GI16588.

UDP-Glc biosynthesis, Glc => UDP-Glc (module M00549, complete in this genome):
Step 1: alpha-D-Glucose <=> alpha-D-Glucose 6-phosphate. Reaction R01786 (Dmoj_GI14754, Dmoj_GI19942, Dmoj_GI22621, Dmoj_GI22622, Dmoj_GI22623, Dmoj_GI22624, Dmoj_GI25530), as in step 1 of module M00001.
Step 2: alpha-D-Glucose 6-phosphate <=> D-Glucose 1-phosphate. D-Glucose 1-phosphate <=> alpha-D-Glucose 6-phosphate (R00959, EC 5.4.2.2). Catalysed by phosphoglucomutase: Dmoj_GI16688, Dmoj_GI19724, Dmoj_GI21114; phosphoglucomutase / phosphopentomutase: Dmoj_GI21021.
Step 3: D-Glucose 1-phosphate <=> UDP-glucose. UTP + D-Glucose 1-phosphate <=> Diphosphate + UDP-glucose (R00289, EC 2.7.7.9). Catalysed by UTP--glucose-1-phosphate uridylyltransferase: Dmoj_GI13203.

Phosphatidylcholine (PC) biosynthesis, choline => PC (module M00090, complete in this genome):
Step 1: Choline <=> Choline phosphate. ATP + Choline <=> ADP + Choline phosphate (R01021, EC 2.7.1.32). Catalysed by choline/ethanolamine kinase: Dmoj_GI12154.
Step 2: Choline phosphate <=> CDP-choline. CTP + Choline phosphate <=> Diphosphate + CDP-choline (R01890, EC 2.7.7.15). Catalysed by choline-phosphate cytidylyltransferase: Dmoj_GI13279.
Step 3: CDP-choline <=> Phosphatidylcholine. CDP-choline + 1,2-Diacyl-sn-glycerol <=> CMP + Phosphatidylcholine (R01321, EC 2.7.8.2). Catalysed by choline/ethanolamine phosphotransferase: Dmoj_GI21334.

Phosphatidylethanolamine (PE) biosynthesis, ethanolamine => PE (module M00092, complete in this genome):
Step 1: Ethanolamine <=> Ethanolamine phosphate. ATP + Ethanolamine <=> ADP + Ethanolamine phosphate (R01468, EC 2.7.1.82). Catalysed by ethanolamine kinase: Dmoj_GI11211; choline/ethanolamine kinase: Dmoj_GI12154.
Step 2: Ethanolamine phosphate <=> CDP-ethanolamine. CTP + Ethanolamine phosphate <=> Diphosphate + CDP-ethanolamine (R02038, EC 2.7.7.14). Catalysed by ethanolamine-phosphate cytidylyltransferase: Dmoj_GI17607.
Step 3: CDP-ethanolamine <=> Phosphatidylethanolamine. CDP-ethanolamine + 1,2-Diacyl-sn-glycerol <=> CMP + Phosphatidylethanolamine (R02057, EC 2.7.8.1). Catalysed by ethanolaminephosphotransferase: Dmoj_GI17657, Dmoj_GI18087; choline/ethanolamine phosphotransferase: Dmoj_GI21334.

UDP-GlcNAc biosynthesis, eukaryotes, Fru-6P => UDP-GlcNAc (module M00892, complete in this genome):
Step 1: D-Fructose 6-phosphate <=> D-Glucosamine 6-phosphate. L-Glutamine + D-Fructose 6-phosphate <=> L-Glutamate + D-Glucosamine 6-phosphate (R00768, EC 2.6.1.16). Catalysed by glutamine---fructose-6-phosphate transaminase (isomerizing): Dmoj_GI22771.
Step 2: D-Glucosamine 6-phosphate <=> N-Acetyl-D-glucosamine 6-phosphate. Acetyl-CoA + D-Glucosamine 6-phosphate <=> CoA + N-Acetyl-D-glucosamine 6-phosphate (R02058, EC 2.3.1.4). Catalysed by glucosamine-phosphate N-acetyltransferase: Dmoj_GI10420.
Step 3: N-Acetyl-D-glucosamine 6-phosphate <=> N-Acetyl-alpha-D-glucosamine 1-phosphate (R08193, EC 5.4.2.3). Catalysed by phosphoacetylglucosamine mutase: Dmoj_GI13061.
Step 4: N-Acetyl-alpha-D-glucosamine 1-phosphate <=> UDP-N-acetyl-alpha-D-glucosamine. Reaction R00416. No gene is listed for this step.

Proline metabolism (module M00972, complete in this genome):
Step 1: L-Ornithine <=> L-Glutamate 5-semialdehyde. L-Ornithine + 2-Oxoglutarate <=> L-Glutamate 5-semialdehyde + L-Glutamate (R00667, EC 2.6.1.13). Catalysed by ornithine--oxo-acid transaminase: Dmoj_GI13506.
Step 2: L-Glutamate 5-semialdehyde <=> (S)-1-Pyrroline-5-carboxylate. L-Glutamate 5-semialdehyde <=> (S)-1-Pyrroline-5-carboxylate + H2O (R03314). Non-enzymatic.
Step 3: (S)-1-Pyrroline-5-carboxylate <=> L-Proline. L-Proline + NAD+ <=> (S)-1-Pyrroline-5-carboxylate + NADH + H+ (R01248, EC 1.5.1.2). Catalysed by pyrroline-5-carboxylate reductase: Dmoj_GI23448, Dmoj_GI24792. Alternatively: Reaction R01251 (Dmoj_GI23448, Dmoj_GI24792), as in step 4 of module M00015.
Step 4: L-Proline <=> (S)-1-Pyrroline-5-carboxylate. Reaction R01253. No gene is listed for this step.

GPI-anchor remodeling (module M00983, complete in this genome):
Step 1: C22970 <=> C22971. C22970 + H2O <=> C22971 + Hexadecanoic acid (R13398, EC 3.-.-.-). Catalysed by GPI inositol-deacylase: Dmoj_GI16296.
Step 2: C22971 <=> C22963. C22971 + H2O <=> C22963 + Ethanolamine phosphate (R13399, EC 3.1.-.-). Catalysed by ethanolamine phosphate phosphodiesterase: Dmoj_GI17006.
Step 3: C22963 <=> C22964. Reaction R13394. No gene is listed for this step.
Step 4: C22964 <=> C22965. C22964 + Stearoyl-CoA <=> C22965 + CoA (R13396, EC 2.3.1.-). Catalysed by post-GPI attachment to proteins factor 2: Dmoj_GI14309, Dmoj_GI18012, Dmoj_GI18013.

Molting hormone biosynthesis, insects, 2,22,25-trideoxyecdysone => ecdysone => 20-hydroxyecdysone (module M01013, complete in this genome):
Step 1: 2,22,25-Trideoxyecdysone <=> 2,22-Dideoxyecdysone (R08133, EC 1.14.-.-). Catalysed by ecdysteroid 25-hydroxylase: Dmoj_GI11185.
Step 2: 2,22-Dideoxyecdysone <=> 2-Deoxyecdysone. 2,22-Dideoxyecdysone + Oxygen + 2 Reduced adrenal ferredoxin + 2 H+ <=> 2-Deoxyecdysone + 2 Oxidized adrenal ferredoxin + H2O (R08134, EC 1.14.15.44). Catalysed by 3-dehydro-2,22-dideoxyecdysone 22-hydroxylase: Dmoj_GI13888.
Step 3: 2-Deoxyecdysone <=> Ecdysone (R08135, EC 1.14.-.-). Catalysed by ecdysteroid 2-hydroxylase: Dmoj_GI10088.
Step 4: Ecdysone <=> 20-Hydroxyecdysone. Ecdysone + Reduced acceptor + Oxygen <=> 20-Hydroxyecdysone + Acceptor + H2O (R02374, EC 1.14.99.22). Catalysed by ecdysone 20-monooxygenase: Dmoj_GI11492.

GDP-Man biosynthesis, Man => GDP-Man (module M01015, complete in this genome):
Step 1: D-Mannose <=> D-Mannose 6-phosphate. ATP + D-Mannose <=> ADP + D-Mannose 6-phosphate (R01326, EC 2.7.1.1). Catalysed by hexokinase: Dmoj_GI14754, Dmoj_GI19942, Dmoj_GI22621, Dmoj_GI22622, Dmoj_GI22623, Dmoj_GI22624, Dmoj_GI25530.
Step 2: D-Mannose 6-phosphate <=> D-Mannose 1-phosphate (R01818, EC 5.4.2.8). Catalysed by phosphomannomutase: Dmoj_GI12260.
Step 3: D-Mannose 1-phosphate <=> GDP-mannose. GTP + D-Mannose 1-phosphate <=> Diphosphate + GDP-mannose (R00885, EC 2.7.7.13). Catalysed by mannose-1-phosphate guanylyltransferase: Dmoj_GI10243, Dmoj_GI18453.

Polyamine biosynthesis, arginine => ornithine => putrescine (module M00134, complete in this genome):
Step 1: L-Arginine <=> L-Ornithine. L-Arginine + H2O <=> L-Ornithine + Urea (R00551, EC 3.5.3.1). Catalysed by arginase: Dmoj_GI15160.
Step 2: L-Ornithine <=> Putrescine. L-Ornithine <=> Putrescine + CO2 (R00670, EC 4.1.1.17). Catalysed by ornithine decarboxylase: Dmoj_GI20395.

GABA biosynthesis, eukaryotes, putrescine => GABA (module M00135, complete in this genome):
Step 1: Putrescine <=> N-Acetylputrescine. Reaction R01156. No gene is listed for this step.
Step 2: N-Acetylputrescine <=> N4-Acetylaminobutanal. N-Acetylputrescine + H2O + Oxygen <=> N4-Acetylaminobutanal + Ammonia + Hydrogen peroxide (R04025, EC 1.4.3.4). Catalysed by monoamine oxidase: Dmoj_GI22096.
Step 3: N4-Acetylaminobutanal <=> 4-Acetamidobutanoate. N4-Acetylaminobutanal + NAD+ + H2O <=> 4-Acetamidobutanoate + NADH + H+ (R05050, EC 1.2.1.3). Catalysed by aldehyde dehydrogenase (NAD+): Dmoj_GI17663, Dmoj_GI18106, Dmoj_GI18107, Dmoj_GI23295; aldehyde dehydrogenase family 7 member A1: Dmoj_GI13547.
Step 4: 4-Acetamidobutanoate <=> 4-Aminobutanoate. Reaction R01987. No gene is listed for this step.

Glycosaminoglycan biosynthesis, chondroitin sulfate backbone (module M00058, complete in this genome):
Step 1: (Gal)2 (GlcA)1 (Xyl)1 (Ser)1 <=> (Gal)2 (GalNAc)1 (GlcA)1 (Xyl)1 (Ser)1. Reaction R05929. No gene is listed for this step.
Step 2: (Gal)2 (GalNAc)1 (GlcA)1 (Xyl)1 (Ser)1 <=> (Gal)2 (GalNAc)1 (GlcA)2 (Xyl)1 (Ser)1. UDP-D-glucuronate + G00158 <=> UDP + G00159 (R05931, EC 2.4.1.226). Catalysed by chondroitin polymerizing factor: Dmoj_GI16262.
Step 3: (Gal)2 (GalNAc)1 (GlcA)2 (Xyl)1 (Ser)1 <=> (Gal)2 (GalNAc)2 (GlcA)2 (Xyl)1 (Ser)1. UDP-N-acetyl-D-galactosamine + G00159 <=> UDP + G00160 (R05932, EC 2.4.1.175). Catalysed by chondroitin polymerizing factor: Dmoj_GI16262.

Sphingosine degradation (module M00100, complete in this genome):
Step 1: Sphingosine <=> Sphingosine 1-phosphate. Sphingosine + ATP <=> Sphingosine 1-phosphate + ADP (R01926, EC 2.7.1.91). Catalysed by sphingosine kinase: Dmoj_GI13895.
Step 2: Sphingosine 1-phosphate <=> Ethanolamine phosphate. Sphingosine 1-phosphate <=> Ethanolamine phosphate + Hexadecenal (R06516, EC 4.1.2.27). Catalysed by sphinganine-1-phosphate aldolase: Dmoj_GI21004.

Glycogen degradation, glycogen => glucose-6P (module M00855, complete in this genome):
Step 1: Starch <=> D-Glucose 1-phosphate. Starch + Orthophosphate <=> Amylose + D-Glucose 1-phosphate (R02111, EC 2.4.1.1). Catalysed by glycogen phosphorylase: Dmoj_GI14641; glycogen debranching enzyme: Dmoj_GI19003.
Step 2: D-Glucose 1-phosphate <=> D-Glucose 6-phosphate (R08639, EC 5.4.2.2). Catalysed by phosphoglucomutase: Dmoj_GI16688, Dmoj_GI19724, Dmoj_GI21114.

Lipoic acid biosynthesis, eukaryotes, octanoyl-ACP => dihydrolipoyl-H (module M00882, complete in this genome):
Step 1: Octanoyl-[acp] <=> [Glycine cleavage system H]-N6-octanoyl-L-lysine. Octanoyl-[acp] + Glycine cleavage system H <=> [Glycine cleavage system H]-N6-octanoyl-L-lysine + Acyl-carrier protein (R12428, EC 2.3.1.181). Catalysed by lipoyl(octanoyl) transferase 2: Dmoj_GI22071.
Step 2: [Glycine cleavage system H]-N6-octanoyl-L-lysine <=> Dihydrolipoylprotein. [Glycine cleavage system H]-N6-octanoyl-L-lysine + [Fe-S] cluster scaffold protein carrying a [4Fe-4S]2+ cluster + 2 S-Adenosyl-L-methionine + 2 Reduced [2Fe-2S] ferredoxin + 8 H+ <=> Dihydrolipoylprotein + [Fe-S] cluster scaffold protein + 2 Hydrogen sulfide + 4 Fe2+ + 2 L-Methionine + 2 5'-Deoxyadenosine + 2 Oxidized [2Fe-2S] ferredoxin (R12424, EC 2.8.1.8). Catalysed by lipoyl synthase: Dmoj_GI13471.

GDP-L-Fuc biosynthesis, GDP-Man => GDP-L-Fuc (module M01016, complete in this genome):
Step 1: GDP-mannose <=> GDP-4-dehydro-6-deoxy-D-mannose. GDP-mannose <=> GDP-4-dehydro-6-deoxy-D-mannose + H2O (R00888, EC 4.2.1.47). Catalysed by GDPmannose 4,6-dehydratase: Dmoj_GI17012.
Step 2: GDP-4-dehydro-6-deoxy-D-mannose <=> GDP-L-fucose. GDP-L-fucose + NADP+ <=> GDP-4-dehydro-6-deoxy-D-mannose + NADPH + H+ (R05692, EC 1.1.1.271). Catalysed by GDP-L-fucose synthase: Dmoj_GI19163.
